Oxidative Phosphorylation in Burkholderia gladioli
Subsystem of Burkholderia.gladioli_8_model (LanCong07/maize), a genome-scale metabolic model of Burkholderia gladioli. It holds 12 reactions and 4 genes.
The model file names no subsystems; reactions are grouped by the subsystem or pathway that their identifiers have in BiGG, VMH, KEGG or MetaCyc, so a group may be only a fragment of its pathway.

- ADP [cytosol] + 4 H+ [periplasm] + Phosphate [cytosol] <-> ATP [cytosol] + H2O [cytosol] + 3 H+ [cytosol]. ATP synthase (four protons for one ATP) (periplasm) (EC 3.6.3.14), no gene assigned. MetaNetX MNXR96136.
- ATP [cytosol] + Calcium [extracellular space] + H2O [cytosol] -> ADP [cytosol] + Calcium [cytosol] + H+ [cytosol] + Phosphate [cytosol]. Calcium transport via ABC system (EC 3.6.3.8), no gene assigned. Rhea 18105, 18106; MetaNetX MNXR96434.
- 2 H+ [cytosol] + 0.5 O2 [cytosol] + Ubiquinol-8 [cytosol] -> H2O [cytosol] + 2 H+ [extracellular space] + Ubiquinone-8 [cytosol]. Cytochrome oxidase bd (ubiquinol-8: 2 protons), encoded by bin1_SPAdes_re_assembly_contigs_fa_103. MetaNetX MNXR97031.
- 4 H+ [cytosol] + 0.5 O2 [cytosol] + Ubiquinol-8 [cytosol] -> H2O [cytosol] + 4 H+ [periplasm] + Ubiquinone-8 [cytosol]. Cytochrome oxidase bo3 (ubiquinol-8: 4 protons) (periplasm), encoded by bin1_SPAdes_re_assembly_contigs_fa_103. MetaNetX MNXR97036.
- Formate [periplasm] + 2 H+ [cytosol] + Ubiquinone-8 [cytosol] -> CO2 [periplasm] + H+ [periplasm] + Ubiquinol-8 [cytosol]. Formate dehydrogenase (quinone-8) (periplasm), encoded by bin1_SPAdes_re_assembly_contigs_fa_123. Rhea 29075, 29076; MetaNetX MNXR99478.
- D-Glucose [periplasm] + H2O [periplasm] + Ubiquinone-8 [cytosol] -> D-Gluconate [periplasm] + H+ [periplasm] + Ubiquinol-8 [cytosol]. Glucose dehydrogenase (ubiquinone-8 as acceptor) (periplasm), encoded by bin1_SPAdes_re_assembly_contigs_fa_68. MetaNetX MNXR100177.
- L-Lactate + Ubiquinone-8 -> Pyruvate + Ubiquinol-8 in the cytosol. L-Lactate dehydrogenase (ubiquinone) (EC 1.1.2.3), no gene assigned. MetaNetX MNXR101273.
- 4 H+ [cytosol] + NADH [cytosol] + Ubiquinone-8 [cytosol] -> 3 H+ [periplasm] + NAD+ [cytosol] + Ubiquinol-8 [cytosol]. NADH dehydrogenase (ubiquinone-8 & 3 protons) (periplasm) (EC 1.6.5.3), no gene assigned. MetaNetX MNXR101864.
- 2 H+ [cytosol] + Nitrate [cytosol] + Ubiquinol-8 [cytosol] -> H2O [cytosol] + 2 H+ [periplasm] + Nitrite [cytosol] + Ubiquinone-8 [cytosol]. Nitrate reductase (Ubiquinol-8) (periplasm), encoded by bin1_SPAdes_re_assembly_contigs_fa_109. Rhea 29147, 29148; MetaNetX MNXR101986.
- H+ + NADPH + Oxidized thioredoxin -> NADP+ + Reduced thioredoxin in the cytosol. Thioredoxin reductase (NADPH) (EC 1.6.4.5, 1.8.1.9), no gene assigned. KEGG R02016; MetaNetX MNXR104766.
- Formate [periplasm] + 2 H+ [cytosol] + Menaquinone 8 [cytosol] -> CO2 [periplasm] + H+ [periplasm] + Menaquinol 8 [cytosol]. Formate Dehydrogenase (menaquinone-8) (periplasm), encoded by bin1_SPAdes_re_assembly_contigs_fa_123. MetaNetX MNXR99480.
- 2 H+ [cytosol] + Menaquinol 8 [cytosol] + Nitrate [cytosol] -> H2O [cytosol] + 2 H+ [periplasm] + Menaquinone 8 [cytosol] + Nitrite [cytosol]. Nitrate reductase (Menaquinol-8) (periplasm), encoded by bin1_SPAdes_re_assembly_contigs_fa_109. Rhea 29139, 29140; MetaNetX MNXR101988.

Genes: bin1_SPAdes_re_assembly_contigs_fa_103, bin1_SPAdes_re_assembly_contigs_fa_123, bin1_SPAdes_re_assembly_contigs_fa_68, bin1_SPAdes_re_assembly_contigs_fa_109